Cardiolipin Biosynthesis CL(i-12:0/a-13:0/i-19:0/20:0) (SMP0408434)

Organism: Mus musculus
Category: Metabolite Pathway / Metabolic

Summary:
Cardiolipin (CL) is an important component of the inner mitochondrial membrane where it constitutes about 20% of the total lipid composition. It is essential for the optimal function of numerous enzymes that are involved in mitochondrial energy metabolism (Wikipedia). Cardiolipin biosynthesis occurs mainly in the mitochondria, but there also exists an alternative synthesis route for CDP-diacylglycerol that takes place in the endoplasmic reticulum. This second route may supplement this pathway. All membrane-localized enzymes are coloured dark green in the image. First, dihydroxyacetone phosphate (or glycerone phosphate) from glycolysis is used by the cytosolic enzyme glycerol-3-phosphate dehydrogenase [NAD(+)] to synthesize sn-glycerol 3-phosphate. Second, the mitochondrial outer membrane enzyme glycerol-3-phosphate acyltransferase esterifies an acyl-group to the sn-1 position of sn-glycerol 3-phosphate to form 1-acyl-sn-glycerol 3-phosphate (lysophosphatidic acid or LPA). Third, the enzyme 1-acyl-sn-glycerol-3-phosphate acyltransferase converts LPA into phosphatidic acid (PA or 1,2-diacyl-sn-glycerol 3-phosphate) by esterifying an acyl-group to the sn-2 position of the glycerol backbone. PA is then transferred to the inner mitochondrial membrane to continue cardiolipin synthesis. Fourth, magnesium-dependent phosphatidate cytidylyltransferase catalyzes the conversion of PA into CDP-diacylglycerol. Fifth, CDP-diacylglycerol--glycerol-3-phosphate 3-phosphatidyltransferase synthesizes phosphatidylglycerophosphate (PGP). Sixth, phosphatidylglycerophosphatase and protein-tyrosine phosphatase dephosphorylates PGP to form phosphatidylglycerol (PG). Last, cardiolipin synthase catalyzes the synthesis of cardiolipin by transferring a phosphatidyl group from a second CDP-diacylglycerol to PG. It requires a divalent metal cation cofactor.

Reactions among these elements:
1. Dihydroxyacetone phosphate + NADH => Glycerol 3-phosphate + NAD; enzyme: Glycerol-3-phosphate dehydrogenase [NAD(+)], cytoplasmic (Gpd1)
2. Isododecanoyl-CoA + Glycerol 3-phosphate => Coenzyme A + LysoPA(i-12:0/0:0); enzyme: Glycerol-3-phosphate acyltransferase
3. LysoPA(i-12:0/0:0) + Anteisotridecanoyl-CoA => PA(i-12:0/a-13:0) + Coenzyme A; enzyme: 1-Acyl-sn-glycerol-3-phosphate acyltransferase epsilon
4. Cytidine triphosphate + PA(i-12:0/a-13:0) => Pyrophosphate + CDP-DG(i-12:0/a-13:0); enzyme: Phosphatidate cytidylyltransferase 2
5. CDP-DG(i-12:0/a-13:0) + Glycerol 3-phosphate => PGP(i-12:0/a-13:0) + Cytidine monophosphate; enzyme: CDP-diacylglycerol--glycerol-3-phosphate 3-phosphatidyltransferase, mitochondrial

Proteins:
Glycerol-3-phosphate dehydrogenase [NAD(+)], cytoplasmic (Gpd1, P13707); Glycerol-3-phosphate dehydrogenase [NAD(+)], cytoplasmic (Gpd1, Q5DTS5); 1-Acyl-sn-glycerol-3-phosphate acyltransferase epsilon (Agpat5, Q9D1E8); 1-acyl-sn-glycerol-3-phosphate acyltransferase epsilon (Agpat5, Q8CGN6); Phosphatidate cytidylyltransferase 2 (Cds2, Q99L43); Phosphatidate cytidylyltransferase 2 (Cds2, Q6NSU1); CDP-diacylglycerol--glycerol-3-phosphate 3-phosphatidyltransferase, mitochondrial (Pgs1, Q8BHF7); CDP-diacylglycerol--glycerol-3-phosphate 3-phosphatidyltransferase, mitochondrial (Pgs1, Q8R4R7); Phosphatidylglycerophosphatase and protein-tyrosine phosphatase 1 (Ptpmt1, Q66GT5); Phosphatidylglycerophosphatase and protein-tyrosine phosphatase 1 (Ptpmt1, Q9D622); Glycerol-3-phosphate acyltransferase; Cardiolipin synthase

Genes in the diagram:
Gpam, Crls1

Metabolites:
Anteisotridecanoyl-CoA; CDP-DG(i-12:0/a-13:0); Coenzyme A; Cytidine monophosphate; Cytidine triphosphate; Dihydroxyacetone phosphate; Glycerol 3-phosphate; Hydrogen Ion; Isododecanoyl-CoA; LysoPA(i-12:0/0:0); NAD; NADH; PA(i-12:0/a-13:0); PG(16:0/16:0); PGP(i-12:0/a-13:0); Phosphate; Pyrophosphate; Water

References:
PMID 3027100, PMID 3755721, PMID 3015943, PMID 1721057, PMID 16682971, PMID 16141072